One subsystem of SRR9205996.asm1 (Gibbons-Lab/2021_microbiome_course_data), a genome-scale metabolic model of an organism or community that the file does not name: 98 reactions and 63 genes.
The model file names no subsystems; reactions are grouped by the subsystem or pathway that their identifiers have in BiGG, VMH, KEGG or MetaCyc, so a group may be only a fragment of its pathway.

1. 1,3-propanediol dehydrogenase
   3-Hydroxypropanal + H+ + NADPH ⇌ 1,3-Propanediol + NADP+  (cytosol)
   Genes: k141_34_160

2. 2-dehydro-D-gluconate reductase (NADH)
   2-Dehydro-D-gluconate + H+ + NADH → D-Gluconate + NAD+  (cytosol)
   Genes: k141_10_201

3. 2-dehydro-D-gluconate reductase (NADPH), EC 1.1.1.215
   2-Dehydro-D-gluconate + H+ + NADPH → D-Gluconate + NADP+  (cytosol)
   Genes: k141_10_201

4. Alpha-amylase
   1,4-alpha-D-glucan → Maltohexaose  (cytosol)
   Genes: k141_21_243

5. Maltodextrin glucosidase (maltohexaose), EC 3.2.1.20
   H2O + Maltohexaose → D-Glucose + Maltopentaose  (cytosol)
   Genes: k141_21_188

6. Maltodextrin glucosidase (maltopentaose), EC 3.2.1.20, 3.2.1.74
   H2O + Maltopentaose → D-Glucose + Maltotetraose  (cytosol)
   Genes: k141_21_188

7. Maltodextrin glucosidase (maltotetraose)
   H2O + Maltotetraose → D-Glucose + Maltotriose  (cytosol)
   Genes: k141_21_188

8. Maltodextrin glucosidase (maltotriose), EC 3.2.1.20
   H2O + Maltotriose → D-Glucose + Maltose  (cytosol)
   Genes: k141_21_188

9. Maltodextrin phosphorylase (maltoheptaose), EC 2.4.1.1
   Maltoheptaose + Phosphate ⇌ D-Glucose 1-phosphate + Maltohexaose  (cytosol)

10. Phosphoglucomutase, EC 5.4.2.2, 5.4.2.5, 5.4.2.8
   D-Glucose 1-phosphate ⇌ D-Glucose 6-phosphate  (cytosol)
   Genes: k141_15_274 or k141_34_214 or k141_34_74 or k141_38_172

11. N-acetylmuramate 6-phosphate hydrolase, EC 4.2.1.126
   N-acetylmuramate 6-phosphate + H2O → N-Acetyl-D-glucosamine 6-phosphate + D-Lactate  (cytosol)

12. N-acetylglucosamine-6-phosphate deacetylase, EC 3.5.1.25
   N-Acetyl-D-glucosamine 6-phosphate + H2O → Acetate + D-Glucosamine 6-phosphate  (cytosol)
   Genes: k141_40_34

13. Glucosamine-6-phosphate deaminase, EC 3.5.99.6
   D-Glucosamine 6-phosphate + H2O → D-Fructose 6-phosphate + Ammonium  (cytosol)
   Genes: k141_21_232

14. D-fructose 6-phosphate phosphatase
   D-Fructose 6-phosphate + H2O → D-Fructose + Phosphate  (cytosol)
   Genes: k141_34_176 or k141_34_74

15. Hexokinase (D-fructose:ATP), EC 2.7.1.1, 2.7.1.4
   ATP + D-Fructose → ADP + D-Fructose 6-phosphate + H+  (cytosol)
   Genes: k141_38_100 or k141_38_79

16. Mannose-6-phosphate isomerase, EC 5.3.1.8
   D-Mannose 6-phosphate ⇌ D-Fructose 6-phosphate  (cytosol)
   Genes: k141_12_40 or k141_6_52

17. Sorbitol-6-phosphate dehydrogenase, EC 1.1.1.140
   NAD+ + D-Sorbitol 6-phosphate ⇌ D-Fructose 6-phosphate + H+ + NADH  (cytosol)

18. N-acetylmannosamine 6-phosphate epimerase, EC 5.1.3.9
   N-Acetyl-D-mannosamine 6-phosphate ⇌ N-Acetyl-D-glucosamine 6-phosphate  (cytosol)

19. N-Acetylneuraminate lyase, EC 4.1.3.3
   N-Acetylneuraminate → N-Acetyl-D-mannosamine + Pyruvate  (cytosol)
   Genes: k141_21_115

20. Methylisocitrate lyase, EC 4.1.3.30
   Methylisocitrate ⇌ Pyruvate + Succinate  (cytosol)

21. 3-oxoacid CoA-transferase (Succinyl-CoA: 3-methylbutanoate)
   3-Methylbutanoic acid + Succinyl-CoA ⇌ Isovaleryl-CoA + Succinate  (cytosol)
   Genes: k141_37_27

22. Propanoyl-CoA: succinate CoA-transferase, EC 2.8.3.1
   Propanoyl-CoA + Succinate → Propionate (n-C3:0) + Succinyl-CoA  (cytosol)
   Genes: k141_37_27

23. Propionate kinase, EC 2.7.2.15
   ADP + Propanoyl phosphate ⇌ ATP + Propionate (n-C3:0)  (cytosol)

24. Methylmalonyl-CoA mutase
   Succinyl-CoA → (S)-Methylmalonyl-CoA  (cytosol)
   Genes: k141_21_80

25. Methylmalonyl-CoA decarboxylase, EC 4.1.1.41, 4.1.1.9
   H+ + (S)-Methylmalonyl-CoA → CO2 + Propanoyl-CoA  (cytosol)
   Genes: k141_37_22

26. 2-methylcitrate synthase, EC 2.3.3.5
   H2O + Oxaloacetate + Propanoyl-CoA → 2-Methylcitrate + CoA + H+  (cytosol)
   Genes: k141_34_153

27. 2-methylcitrate dehydratase, EC 4.2.1.79
   2-Methylcitrate → Cis-2-Methylaconitate + H2O  (cytosol)

28. 2-methylisocitrate dehydratase, EC 4.2.1.99
   Cis-2-Methylaconitate + H2O ⇌ Methylisocitrate  (cytosol)
   Genes: k141_10_90 or k141_7_15

29. Phosphate acetyltransferase, EC 2.3.1.222, 2.3.1.8
   Phosphate + Propanoyl-CoA → CoA + Propanoyl phosphate  (cytosol)
   Genes: k141_19_48 or k141_34_299

30. Methylmalonyl-CoA epimerase, EC 5.1.99.1
   (R)-Methylmalonyl-CoA ⇌ (S)-Methylmalonyl-CoA  (cytosol)
   Genes: k141_37_21

31. Methylmalonyl-CoA mutase, EC 5.4.99.2
   Succinyl-CoA → (R)-Methylmalonyl-CoA  (cytosol)
   Genes: k141_21_80 or (k141_21_79 and k141_21_80)

32. Alcohol dehydrogenase (methanol), EC 1.1.1.244
   Methanol + NAD+ ⇌ Formaldehyde + H+ + NADH  (cytosol)
   Genes: k141_19_84 or k141_6_50

33. Alcohol dehydrogenase (glycerol), EC 1.1.1.21, 1.1.1.72
   D-Glyceraldehyde + H+ + NADH ⇌ Glycerol + NAD+  (cytosol)
   Genes: k141_19_32 or k141_21_147

34. Glycerol dehydrogenase, EC 1.1.1.6
   Glycerol + NAD+ → Dihydroxyacetone + H+ + NADH  (cytosol)
   Genes: k141_6_78

35. Dihydroxyacetone phosphotransferase, EC 2.7.1.121
   Dihydroxyacetone + Phosphoenolpyruvate → Dihydroxyacetone phosphate + Pyruvate  (cytosol)
   Genes: k141_21_299 or (k141_21_298 and k141_21_299)

36. Alkaline phosphatase, EC 3.1.3.1, 3.1.3.2
   Dihydroxyacetone phosphate + H2O → Dihydroxyacetone + Phosphate  (cytosol)
   Genes: k141_21_13 or k141_34_74 or k141_7_47

37. L-fuculose 1-phosphate aldolase, EC 4.1.2.17
   L-Fuculose 1-phosphate ⇌ Dihydroxyacetone phosphate + L-Lactaldehyde  (cytosol)

38. Glycerol-3-phosphate dehydrogenase (NADP), EC 1.1.1.94
   Glycerol 3-phosphate + NADP+ ⇌ Dihydroxyacetone phosphate + H+ + NADPH  (cytosol)
   Genes: k141_10_226

39. Tagatose-bisphosphate aldolase, EC 4.1.2.40
   D-Tagatose 1,6-biphosphate ⇌ Dihydroxyacetone phosphate + Glyceraldehyde 3-phosphate  (cytosol)
   Genes: k141_10_149

40. Lacaldehyde reductase (S-propane-1,2-diol forming), EC 1.1.1.77
   H+ + L-Lactaldehyde + NADH ⇌ (S)-Propane-1,2-diol + NAD+  (cytosol)
   Genes: k141_21_147 or k141_6_50

41. Glycerol kinase, EC 2.7.1.30
   ATP + Glycerol → ADP + Glycerol 3-phosphate + H+  (cytosol)
   Genes: k141_21_223

42. Alcohol dehydrogenase (butanol), EC 1.1.1.-
   Butanol + NAD+ ⇌ Butanal + H+ + NADH  (cytosol)
   Genes: k141_21_147

43. Aldehyde dehydrogenase (butanal, NAD)
   Butanal + H2O + NAD+ → Butyrate (n-C4:0) + 2 H+ + NADH  (cytosol)

44. Acetyl-CoA:butyrate-CoA transferase, EC 2.8.3.8
   Acetyl-CoA + Butyrate (n-C4:0) → Acetate + Butanoyl-CoA  (cytosol)

45. Aldehyde dehydrogenase (propanal, NADP)
   H2O + NADP+ + Propanal → 2 H+ + NADPH + Propionate (n-C3:0)  (cytosol)
   Genes: k141_34_160

46. L-fucose isomerase, EC 5.3.1.3
   D Arabinose ⇌ D-Ribulose  (cytosol)
   Genes: k141_21_222

47. L-ascorbate 6-phosphate lactonase, EC 3.1.1.-
   L-ascorbate-6-phosphate + H2O → 3-keto-L-gulonate-6-phosphate + H+  (cytosol)

48. 3-keto-L-gulonate 6-phosphate decarboxylase, EC 4.1.1.85
   3-keto-L-gulonate-6-phosphate + H+ → CO2 + L-Xylulose 5-phosphate  (cytosol)

49. L-xylulose 5-phosphate 3-epimerase, EC 5.-.-.-, 5.1.3.22
   L-Xylulose 5-phosphate → L-Ribulose 5-phosphate  (cytosol)

50. L-ribulose-phosphate 4-epimerase, EC 5.1.3.4
   L-Ribulose 5-phosphate ⇌ D-Xylulose 5-phosphate  (cytosol)
   Genes: k141_34_68

51. Diacetylchitobiose-6-phosphate hydrolase
   Diacetylchitobiose-6-phosphate + H2O → N-Acetyl-D-glucosamine 6-phosphate + N-Acetyl-D-glucosamine  (cytosol)

52. 2-dehydro-3-deoxygluconokinase, EC 2.7.1.178, 2.7.1.45
   2-Dehydro-3-deoxy-D-gluconate + ATP → 2-Dehydro-3-deoxy-D-gluconate 6-phosphate + ADP + H+  (cytosol)
   Genes: k141_38_79

53. 2,4-dihydroxyhept-2-ene-1,7-dioic acid aldolase, EC 4.1.2.52
   2,4-Dihydroxyhept-2-enedioate → Pyruvate + Succinic semialdehyde  (cytosol)

54. 2,5-diketo-D-gluconate reductase
   2,5-diketo-D-gluconate + H+ + NADPH → 2-Dehydro-L-gulonate + NADP+  (cytosol)
   Genes: k141_21_253 or k141_21_278

55. 2-dehydro-L-gulonate reductase (NADH)
   2-Dehydro-L-gulonate + H+ + NADH → L-Idonate + NAD+  (cytosol)
   Genes: k141_10_201

56. L-idonate 5-dehydrogenase, EC 1.1.1.264, 1.1.1.366
   5-Dehydro-D-gluconate + H+ + NADH ⇌ L-Idonate + NAD+  (cytosol)

57. 2-dehydro-L-gulonate reductase (NADPH)
   2-Dehydro-L-gulonate + H+ + NADPH → L-Idonate + NADP+  (cytosol)
   Genes: k141_10_201

58. 2,5-diketo-D-gluconate reductase (NADH)
   2,5-diketo-D-gluconate + H+ + NADH → 5-Dehydro-D-gluconate + NAD+  (cytosol)
   Genes: k141_10_201

59. 2,5-diketo-D-gluconate reductase (NADPH), EC 1.1.1.215
   2,5-diketo-D-gluconate + H+ + NADPH → 5-Dehydro-D-gluconate + NADP+  (cytosol)
   Genes: k141_10_201

60. Deoxyribokinase, EC 2.7.1.15
   ATP + Deoxyribose → 2-Deoxy-D-ribose 5-phosphate + ADP + H+  (cytosol)
   Genes: k141_21_145 or k141_38_79

61. Deoxyribose-phosphate aldolase, EC 4.1.2.4
   2-Deoxy-D-ribose 5-phosphate → Acetaldehyde + Glyceraldehyde 3-phosphate  (cytosol)

62. Aldehyde dehydrogenase (acetaldehyde, NAD), EC 1.2.1.3, 1.2.1.5
   Acetaldehyde + H2O + NAD+ → Acetate + 2 H+ + NADH  (cytosol)
   Genes: k141_19_87

63. Aldehyde dehydrogenase (acetaldehyde, NADP), EC 1.2.1.-, 1.2.1.4, 1.2.1.5
   Acetaldehyde + H2O + NADP+ → Acetate + 2 H+ + NADPH  (cytosol)
   Genes: k141_10_207 or k141_34_160

64. D(-)-tartrate dehydratase, EC 4.2.1.81
   D-tartrate → H2O + Oxaloacetate  (cytosol)
   Genes: k141_19_4

65. D-fructose 1-phosphate phosphatase
   D-Fructose 1-phosphate + H2O → D-Fructose + Phosphate  (cytosol)
   Genes: k141_34_176 or k141_34_74

66. L-fucose isomerase, EC 5.3.1.3
   L-Fucose ⇌ L-fuculose  (cytosol)
   Genes: k141_21_222

67. L-fuculokinase, EC 2.7.1.51
   ATP + L-fuculose → ADP + L-Fuculose 1-phosphate + H+  (cytosol)
   Genes: k141_21_223

68. Beta-fructofuranosidase, EC 3.2.1.26
   H2O + Sucrose 6-phosphate → D-Fructose + D-Glucose 6-phosphate  (cytosol)

69. A-galactosidase (melibiose), EC 3.2.1.22
   H2O + Melibiose → D-Galactose + D-Glucose  (cytosol)
   Genes: k141_21_188 or k141_7_65

70. Galactokinase, EC 2.7.1.6
   ATP + D-Galactose ⇌ ADP + Alpha-D-Galactose 1-phosphate + H+  (cytosol)
   Genes: k141_40_54

71. Galactitol-1-phosphate dehydrogenase, EC 1.1.1.251
   Galactitol 1-phosphate + NAD+ ⇌ H+ + NADH + D-Tagatose 6-phosphate  (cytosol)

72. Phosphofructokinase, EC 2.7.1.11, 2.7.1.144, 2.7.1.56
   ATP + D-Tagatose 6-phosphate → ADP + H+ + D-Tagatose 1,6-biphosphate  (cytosol)
   Genes: k141_34_243 or k141_37_32

73. Phosphogluconate phosphatase
   6-Phospho-D-gluconate + H2O → D-Gluconate + Phosphate  (cytosol)
   Genes: k141_34_74

74. 3-hydroxyadipyl-CoA dehydrogenase (NAD+), EC 1.1.1.157, 1.1.1.35
   (3S)-3-Hydroxyadipyl-CoA + NAD+ ⇌ H+ + NADH + 3-Oxoadipyl-CoA  (cytosol)

75. Hydroxypyruvate reductase (NADH), EC 1.1.1.26, 1.1.1.29, 1.1.1.81
   H+ + Hydroxypyruvate + NADH → (R)-Glycerate + NAD+  (cytosol)
   Genes: k141_10_133 or k141_10_201

76. Hydroxypyruvate reductase (NADPH), EC 1.1.1.79, 1.1.1.81
   H+ + Hydroxypyruvate + NADPH → (R)-Glycerate + NADP+  (cytosol)
   Genes: k141_10_133 or k141_10_201

77. B-galactosidase, EC 3.2.1.108, 3.2.1.23
   H2O + Lactose → D-Galactose + D-Glucose  (cytosol)
   Genes: k141_10_253 or k141_34_60

78. B-galactosidase, EC 3.2.1.108, 3.2.1.23
   H2O + Lactose → D-Galactose + D-Glucose  (periplasm)
   Genes: k141_19_45

79. Malate decarboxylating oxidoreductase (decarboxylating), EC 1.1.1.83
   D-Malate + NAD+ → CO2 + NADH + Pyruvate  (cytosol)
   Genes: k141_10_215

80. Maltodextrin glucosidase (maltoheptaose), EC 3.2.1.20
   H2O + Maltoheptaose → D-Glucose + Maltohexaose  (cytosol)
   Genes: k141_21_188

81. 2-Oxobutanoate formate lyase, EC 2.3.1.54
   2-Oxobutanoate + CoA → Formate + Propanoyl-CoA  (cytosol)
   Genes: k141_34_183 or k141_34_184 or (k141_34_183 and k141_34_184)

82. Phosphoglycolate phosphatase, EC 3.1.3.18
   2-Phosphoglycolate + H2O → Glycolate + Phosphate  (cytosol)
   Genes: k141_34_214 or k141_42_7

83. Glycolate oxidase
   Glycolate + Ubiquinone-8 → Glyoxylate + Ubiquinol-8  (cytosol)
   Genes: k141_34_258

84. Glycine transaminase, EC 2.6.1.4, 2.6.1.44
   L-Glutamate + Glyoxylate → 2-Oxoglutarate + Glycine  (cytosol)
   Genes: k141_10_131

85. Glycolate oxidase
   Glycolate + Menaquinone 8 → Glyoxylate + Menaquinol 8  (cytosol)
   Genes: k141_34_258

86. Glycolate oxidase
   2-Demethylmenaquinone 8 + Glycolate → 2-Demethylmenaquinol 8 + Glyoxylate  (cytosol)
   Genes: k141_34_258

87. Phosphomannomutase, EC 5.4.2.8
   D-Mannose 1-phosphate ⇌ D-Mannose 6-phosphate  (cytosol)
   Genes: k141_21_142 or k141_38_172

88. Mannose 6-phosphate phosphatase
   H2O + D-Mannose 6-phosphate → D-Mannose + Phosphate  (cytosol)
   Genes: k141_34_176

89. Hexokinase (D-mannose:ATP), EC 2.7.1.1, 2.7.1.7
   ATP + D-Mannose → ADP + H+ + D-Mannose 6-phosphate  (cytosol)
   Genes: k141_38_100

90. Propane-1,2-diol:NADP+ 1-oxidoreductase, EC 1.1.1
   H+ + D-Lactaldehyde + NADPH → (R)-Propane-1,2-diol + NADP+  (cytosol)
   Genes: k141_21_253

91. Phosphopentomutase, EC 5.4.2.2, 5.4.2.7
   Alpha-D-Ribose 1-phosphate ⇌ Alpha-D-Ribose 5-phosphate  (cytosol)
   Genes: k141_38_172

92. Ribose 5-phosphate phosphatase
   H2O + Alpha-D-Ribose 5-phosphate → Phosphate + D-Ribose  (cytosol)
   Genes: k141_34_176 or k141_34_74

93. Ribokinase, EC 2.7.1.15
   ATP + D-Ribose → ADP + H+ + Alpha-D-Ribose 5-phosphate  (cytosol)
   Genes: k141_21_145 or k141_38_79

94. Ribulose-5-Phosphate Phosphatase
   H2O + D-Ribulose 5-phosphate → Phosphate + D-Ribulose  (cytosol)
   Genes: k141_34_74

95. Sucrose hydrolyzing enzyme, EC 2.4.1.10, 2.4.1.4, 2.4.1.9, 3.2.1.10, 3.2.1.20, 3.2.1.26, 3.2.1.48
   H2O + Sucrose → D-Fructose + D-Glucose  (cytosol)

96. UDPglucose 4-epimerase, EC 5.1.3.2
   UDPglucose ⇌ UDPgalactose  (cytosol)
   Genes: k141_29_18 or k141_39_59

97. Xylose isomerase, EC 5.3.1.5
   D-Xylose ⇌ D-Xylulose  (cytosol)

98. Xylulokinase, EC 2.7.1.17
   ATP + D-Xylulose → ADP + H+ + D-Xylulose 5-phosphate  (cytosol)
   Genes: k141_21_223

Genes: k141_34_160, k141_10_201, k141_21_243, k141_21_115, k141_40_34, k141_19_84, k141_6_50, k141_19_32, k141_21_147, k141_19_87, k141_10_207, k141_21_13, k141_34_74, k141_7_47, k141_21_222, k141_38_79, k141_21_299, k141_21_298, k141_21_253, k141_21_278, k141_21_145, k141_19_4, k141_34_176, k141_21_223, k141_10_226, k141_21_232, k141_40_54, k141_21_188, k141_7_65, k141_6_78, k141_34_258, k141_10_131, k141_38_100, k141_10_133, k141_10_253, k141_34_60, k141_19_45, k141_10_215, k141_12_40, k141_6_52, k141_34_153, k141_10_90, k141_7_15, k141_37_22, k141_37_21, k141_21_80, k141_21_79, k141_34_183, k141_34_184, k141_37_27, k141_34_243, k141_37_32, k141_34_214, k141_42_7, k141_15_274, k141_38_172, k141_21_142, k141_19_48, k141_34_299, k141_34_68, k141_10_149, k141_29_18, k141_39_59

Subsystem: Alternate Carbon Metabolism